A KEGG organism pathway
Organism: Synechocystis sp. LKSZ1 (Prokaryotes > Bacteria > Cyanobacteriota > Synechocystis)
Derived from the reference map by orthology, which does not show that the pathway is active here.
Only part of this genome's gene assignments is listed here.

[Reactions]
  D-Ribulose 5-phosphate <=> D-Xylulose 5-phosphate (R01529, EC 5.1.3.1). Catalysed by ribulose-phosphate 3-epimerase: rpe (OLK001_31450).

This pathway is Pentose and glucuronate interconversions - Synechocystis sp. LKSZ1.
KEGG pathway syns00040
Class: Metabolism > Carbohydrate metabolism
